A KEGG organism pathway
Organism: Belliella baltica (Prokaryotes > Bacteria > Bacteroidota > Belliella)
Derived from the reference map by orthology, which does not show that the pathway is active here.

## Reaction sequence 1
Step 1: Acetyl-[acyl-carrier protein] + Malonyl-[acyl-carrier protein] => Acetoacetyl-[acp]. Acetyl-[acyl-carrier protein] + Malonyl-[acyl-carrier protein] <=> Acetoacetyl-[acp] + CO2 + Acyl-carrier protein (R04355, EC 2.3.1.179). Catalysed by 3-oxoacyl-[acyl-carrier-protein] synthase II: Belba_3385.
Step 2: Acetoacetyl-[acp] => (3R)-3-Hydroxybutanoyl-[acyl-carrier protein]. (3R)-3-Hydroxybutanoyl-[acyl-carrier protein] + NADP+ <=> Acetoacetyl-[acp] + NADPH + H+ (R04533, EC 1.1.1.100). Catalysed by 3-oxoacyl-[acyl-carrier protein] reductase: Belba_1841.
Step 3: (3R)-3-Hydroxybutanoyl-[acyl-carrier protein] => But-2-enoyl-[acyl-carrier protein]. (3R)-3-Hydroxybutanoyl-[acyl-carrier protein] <=> But-2-enoyl-[acyl-carrier protein] + H2O (R04428, EC 4.2.1.59). Catalysed by UDP-3-O-[3-hydroxymyristoyl] N-acetylglucosamine deacetylase / 3-hydroxyacyl-[acyl-carrier-protein] dehydratase: Belba_3718.
Step 4: But-2-enoyl-[acyl-carrier protein] => Butyryl-[acp]. Butyryl-[acp] + NAD+ <=> But-2-enoyl-[acyl-carrier protein] + NADH + H+ (R04429, EC 1.3.1.9). Catalysed by enoyl-[acyl-carrier protein] reductase I: Belba_0404. Alternatively: Butyryl-[acp] + NADP+ <=> But-2-enoyl-[acyl-carrier protein] + NADPH + H+ (R04430, EC 1.3.1.10). Catalysed by enoyl-[acyl-carrier protein] reductase I: Belba_0404.
Step 5: Butyryl-[acp] + Malonyl-[acyl-carrier protein] => 3-Oxohexanoyl-[acp]. Butyryl-[acp] + Malonyl-[acyl-carrier protein] <=> 3-Oxohexanoyl-[acp] + CO2 + Acyl-carrier protein (R04952, EC 2.3.1.179). Catalysed by 3-oxoacyl-[acyl-carrier-protein] synthase II: Belba_3385.
Step 6: 3-Oxohexanoyl-[acp] => (3R)-3-Hydroxyhexanoyl-[acyl-carrier protein]. (3R)-3-Hydroxyhexanoyl-[acyl-carrier protein] + NADP+ <=> 3-Oxohexanoyl-[acp] + NADPH + H+ (R04953, EC 1.1.1.100). Catalysed by 3-oxoacyl-[acyl-carrier protein] reductase: Belba_1841.
Step 7: (3R)-3-Hydroxyhexanoyl-[acyl-carrier protein] => trans-Hex-2-enoyl-[acp]. (3R)-3-Hydroxyhexanoyl-[acyl-carrier protein] <=> trans-Hex-2-enoyl-[acp] + H2O (R04954, EC 4.2.1.59). Catalysed by UDP-3-O-[3-hydroxymyristoyl] N-acetylglucosamine deacetylase / 3-hydroxyacyl-[acyl-carrier-protein] dehydratase: Belba_3718.
Step 8: trans-Hex-2-enoyl-[acp] => Hexanoyl-[acp]. Hexanoyl-[acp] + NAD+ <=> trans-Hex-2-enoyl-[acp] + NADH + H+ (R04955, EC 1.3.1.9). Catalysed by enoyl-[acyl-carrier protein] reductase I: Belba_0404. Alternatively: Hexanoyl-[acp] + NADP+ <=> trans-Hex-2-enoyl-[acp] + NADPH + H+ (R04956, EC 1.3.1.10). Catalysed by enoyl-[acyl-carrier protein] reductase I: Belba_0404.
Step 9: Hexanoyl-[acp] + Malonyl-[acyl-carrier protein] => 3-Oxooctanoyl-[acp]. Hexanoyl-[acp] + Malonyl-[acyl-carrier protein] <=> 3-Oxooctanoyl-[acp] + CO2 + Acyl-carrier protein (R04957, EC 2.3.1.179). Catalysed by 3-oxoacyl-[acyl-carrier-protein] synthase II: Belba_3385.
Step 10: 3-Oxooctanoyl-[acp] => (3R)-3-Hydroxyoctanoyl-[acyl-carrier protein]. (3R)-3-Hydroxyoctanoyl-[acyl-carrier protein] + NADP+ <=> 3-Oxooctanoyl-[acp] + NADPH + H+ (R04536, EC 1.1.1.100). Catalysed by 3-oxoacyl-[acyl-carrier protein] reductase: Belba_1841.
Step 11: (3R)-3-Hydroxyoctanoyl-[acyl-carrier protein] => trans-Oct-2-enoyl-[acp]. (3R)-3-Hydroxyoctanoyl-[acyl-carrier protein] <=> trans-Oct-2-enoyl-[acp] + H2O (R04537, EC 4.2.1.59). Catalysed by UDP-3-O-[3-hydroxymyristoyl] N-acetylglucosamine deacetylase / 3-hydroxyacyl-[acyl-carrier-protein] dehydratase: Belba_3718.
Step 12: trans-Oct-2-enoyl-[acp] => Octanoyl-[acp]. Octanoyl-[acp] + NAD+ <=> trans-Oct-2-enoyl-[acp] + NADH + H+ (R04958, EC 1.3.1.9). Catalysed by enoyl-[acyl-carrier protein] reductase I: Belba_0404. Alternatively: Octanoyl-[acp] + NADP+ <=> trans-Oct-2-enoyl-[acp] + NADPH + H+ (R04959, EC 1.3.1.10). Catalysed by enoyl-[acyl-carrier protein] reductase I: Belba_0404.
Step 13: Octanoyl-[acp] + Malonyl-[acyl-carrier protein] => 3-Oxodecanoyl-[acp]. Octanoyl-[acp] + Malonyl-[acyl-carrier protein] <=> 3-Oxodecanoyl-[acp] + CO2 + Acyl-carrier protein (R04960, EC 2.3.1.179). Catalysed by 3-oxoacyl-[acyl-carrier-protein] synthase II: Belba_3385.
Step 14: 3-Oxodecanoyl-[acp] => (3R)-3-Hydroxydecanoyl-[acyl-carrier protein]. (3R)-3-Hydroxydecanoyl-[acyl-carrier protein] + NADP+ <=> 3-Oxodecanoyl-[acp] + NADPH (R04534, EC 1.1.1.100). Catalysed by 3-oxoacyl-[acyl-carrier protein] reductase: Belba_1841.
Step 15: (3R)-3-Hydroxydecanoyl-[acyl-carrier protein] => trans-Dec-2-enoyl-[acp]. (3R)-3-Hydroxydecanoyl-[acyl-carrier protein] <=> trans-Dec-2-enoyl-[acp] + H2O (R04535, EC 4.2.1.59). Catalysed by UDP-3-O-[3-hydroxymyristoyl] N-acetylglucosamine deacetylase / 3-hydroxyacyl-[acyl-carrier-protein] dehydratase: Belba_3718.
Step 16: trans-Dec-2-enoyl-[acp] => Decanoyl-[acp]. Decanoyl-[acp] + NAD+ <=> trans-Dec-2-enoyl-[acp] + NADH + H+ (R04961, EC 1.3.1.9). Catalysed by enoyl-[acyl-carrier protein] reductase I: Belba_0404. Alternatively: Decanoyl-[acp] + NADP+ <=> trans-Dec-2-enoyl-[acp] + NADPH + H+ (R04962, EC 1.3.1.10). Catalysed by enoyl-[acyl-carrier protein] reductase I: Belba_0404.
Step 17: Decanoyl-[acp] + Malonyl-[acyl-carrier protein] => 3-Oxododecanoyl-[acp]. Decanoyl-[acp] + Malonyl-[acyl-carrier protein] <=> 3-Oxododecanoyl-[acp] + CO2 + Acyl-carrier protein (R04963, EC 2.3.1.179). Catalysed by 3-oxoacyl-[acyl-carrier-protein] synthase II: Belba_3385.
Step 18: 3-Oxododecanoyl-[acp] => (3R)-3-Hydroxydodecanoyl-[acyl-carrier protein]. (3R)-3-Hydroxydodecanoyl-[acyl-carrier protein] + NADP+ <=> 3-Oxododecanoyl-[acp] + NADPH + H+ (R04964, EC 1.1.1.100). Catalysed by 3-oxoacyl-[acyl-carrier protein] reductase: Belba_1841.
Step 19: (3R)-3-Hydroxydodecanoyl-[acyl-carrier protein] => trans-Dodec-2-enoyl-[acp]. (3R)-3-Hydroxydodecanoyl-[acyl-carrier protein] <=> trans-Dodec-2-enoyl-[acp] + H2O (R04965, EC 4.2.1.59). Catalysed by UDP-3-O-[3-hydroxymyristoyl] N-acetylglucosamine deacetylase / 3-hydroxyacyl-[acyl-carrier-protein] dehydratase: Belba_3718.
Step 20: trans-Dodec-2-enoyl-[acp] => Dodecanoyl-[acyl-carrier protein]. Dodecanoyl-[acyl-carrier protein] + NAD+ <=> trans-Dodec-2-enoyl-[acp] + NADH + H+ (R04724, EC 1.3.1.9). Catalysed by enoyl-[acyl-carrier protein] reductase I: Belba_0404. Alternatively: Dodecanoyl-[acyl-carrier protein] + NADP+ <=> trans-Dodec-2-enoyl-[acp] + NADPH + H+ (R04725, EC 1.3.1.10). Catalysed by enoyl-[acyl-carrier protein] reductase I: Belba_0404.
Step 21: Dodecanoyl-[acyl-carrier protein] + Malonyl-[acyl-carrier protein] => 3-Oxotetradecanoyl-[acp]. Dodecanoyl-[acyl-carrier protein] + Malonyl-[acyl-carrier protein] <=> 3-Oxotetradecanoyl-[acp] + CO2 + Acyl-carrier protein (R04726, EC 2.3.1.179). Catalysed by 3-oxoacyl-[acyl-carrier-protein] synthase II: Belba_3385.
Step 22: 3-Oxotetradecanoyl-[acp] => (3R)-3-Hydroxytetradecanoyl-[acyl-carrier protein]. (3R)-3-Hydroxytetradecanoyl-[acyl-carrier protein] + NADP+ <=> 3-Oxotetradecanoyl-[acp] + NADPH + H+ (R04566, EC 1.1.1.100). Catalysed by 3-oxoacyl-[acyl-carrier protein] reductase: Belba_1841.
Step 23: (3R)-3-Hydroxytetradecanoyl-[acyl-carrier protein] => trans-Tetradec-2-enoyl-[acp]. (3R)-3-Hydroxytetradecanoyl-[acyl-carrier protein] <=> trans-Tetradec-2-enoyl-[acp] + H2O (R04568, EC 4.2.1.59). Catalysed by UDP-3-O-[3-hydroxymyristoyl] N-acetylglucosamine deacetylase / 3-hydroxyacyl-[acyl-carrier-protein] dehydratase: Belba_3718.
Step 24: trans-Tetradec-2-enoyl-[acp] => Tetradecanoyl-[acp]. Tetradecanoyl-[acp] + NAD+ <=> trans-Tetradec-2-enoyl-[acp] + NADH + H+ (R04966, EC 1.3.1.9). Catalysed by enoyl-[acyl-carrier protein] reductase I: Belba_0404. Alternatively: Tetradecanoyl-[acp] + NADP+ <=> trans-Tetradec-2-enoyl-[acp] + NADPH + H+ (R04967, EC 1.3.1.10). Catalysed by enoyl-[acyl-carrier protein] reductase I: Belba_0404.
Step 25: Tetradecanoyl-[acp] + Malonyl-[acyl-carrier protein] => 3-Oxohexadecanoyl-[acp]. Tetradecanoyl-[acp] + Malonyl-[acyl-carrier protein] <=> 3-Oxohexadecanoyl-[acp] + CO2 + Acyl-carrier protein (R04968, EC 2.3.1.179). Catalysed by 3-oxoacyl-[acyl-carrier-protein] synthase II: Belba_3385.
Step 26: 3-Oxohexadecanoyl-[acp] => (3R)-3-Hydroxypalmitoyl-[acyl-carrier protein]. (3R)-3-Hydroxypalmitoyl-[acyl-carrier protein] + NADP+ <=> 3-Oxohexadecanoyl-[acp] + NADPH + H+ (R04543, EC 1.1.1.100). Catalysed by 3-oxoacyl-[acyl-carrier protein] reductase: Belba_1841.
Step 27: (3R)-3-Hydroxypalmitoyl-[acyl-carrier protein] => trans-Hexadec-2-enoyl-[acp]. (3R)-3-Hydroxypalmitoyl-[acyl-carrier protein] <=> trans-Hexadec-2-enoyl-[acp] + H2O (R04544, EC 4.2.1.59). Catalysed by UDP-3-O-[3-hydroxymyristoyl] N-acetylglucosamine deacetylase / 3-hydroxyacyl-[acyl-carrier-protein] dehydratase: Belba_3718.
Step 28: trans-Hexadec-2-enoyl-[acp] => Hexadecanoyl-[acp]. Hexadecanoyl-[acp] + NAD+ <=> trans-Hexadec-2-enoyl-[acp] + NADH + H+ (R04969, EC 1.3.1.9). Catalysed by enoyl-[acyl-carrier protein] reductase I: Belba_0404. Alternatively: Hexadecanoyl-[acp] + NADP+ <=> trans-Hexadec-2-enoyl-[acp] + NADPH + H+ (R04970, EC 1.3.1.10). Catalysed by enoyl-[acyl-carrier protein] reductase I: Belba_0404.

## Reaction sequence 2 (genes listed for only part of it)
Step 1: Acetyl-CoA => Malonyl-CoA. ATP + Acetyl-CoA + HCO3- <=> ADP + Orthophosphate + Malonyl-CoA (R00742, EC 6.4.1.2). Catalysed by acetyl-CoA carboxylase, biotin carboxylase subunit: Belba_2430; acetyl-CoA carboxylase carboxyl transferase subunit alpha: Belba_3321; acetyl-CoA carboxylase carboxyl transferase subunit beta: Belba_0557; acetyl-CoA carboxylase biotin carboxyl carrier protein: Belba_2431.
Step 2: Malonyl-CoA => Malonyl-[acyl-carrier protein]. Malonyl-CoA + Acyl-carrier protein <=> CoA + Malonyl-[acyl-carrier protein] (R01626, EC 2.3.1.39). Catalysed by [acyl-carrier-protein] S-malonyltransferase: Belba_1884.
Step 3: From the substrate of step 1: Acetyl-CoA => Acetyl-[acyl-carrier protein]. Reaction R01624. No gene is listed for this step.
Step 4: Acetyl-[acyl-carrier protein] + Malonyl-[acyl-carrier protein] => Acetoacetyl-[acp]. Reaction R04355 (Belba_3385), as in step 1 of reaction sequence 1.
  Alternative to steps 3-4: Acetyl-CoA + Malonyl-[acyl-carrier protein] => Acetoacetyl-[acp]. Acetyl-CoA + Malonyl-[acyl-carrier protein] <=> Acetoacetyl-[acp] + CoA + CO2 (R10707, EC 2.3.1.180). Catalysed by 3-oxoacyl-[acyl-carrier-protein] synthase III: Belba_2262, Belba_2433, Belba_2714.

## Reaction sequence 3 (genes listed for only part of it)
Step 1: Palmitoyl-CoA => trans-Hexadec-2-enoyl-CoA. Palmitoyl-CoA + FAD <=> trans-Hexadec-2-enoyl-CoA + FADH2 (R01279, EC 1.3.3.6, 1.3.8.7, 1.3.8.8). Catalysed by acyl-CoA oxidase: Belba_3185; acyl-CoA dehydrogenase: Belba_3010; long-chain-acyl-CoA dehydrogenase: Belba_3052.
Step 2: trans-Hexadec-2-enoyl-CoA <=> (S)-3-Hydroxyhexadecanoyl-CoA. Reaction R04738. No gene is listed for this step.
Step 3: (S)-3-Hydroxyhexadecanoyl-CoA <=> 3-Oxopalmitoyl-CoA. (S)-3-Hydroxyhexadecanoyl-CoA + NAD+ <=> 3-Oxopalmitoyl-CoA + NADH + H+ (R04737, EC 1.1.1.35). Catalysed by 3-hydroxyacyl-CoA dehydrogenase: Belba_1013.
Step 4: 3-Oxopalmitoyl-CoA <=> Tetradecanoyl-CoA + Acetyl-CoA. Tetradecanoyl-CoA + Acetyl-CoA <=> CoA + 3-Oxopalmitoyl-CoA (R03991, EC 2.3.1.16). Catalysed by acetyl-CoA acyltransferase: Belba_1015.
Step 5: Tetradecanoyl-CoA => trans-Tetradec-2-enoyl-CoA. Tetradecanoyl-CoA + FAD <=> trans-Tetradec-2-enoyl-CoA + FADH2 (R03990, EC 1.3.3.6, 1.3.8.7, 1.3.8.8). Catalysed by acyl-CoA oxidase: Belba_3185; acyl-CoA dehydrogenase: Belba_3010; long-chain-acyl-CoA dehydrogenase: Belba_3052.
Step 6: trans-Tetradec-2-enoyl-CoA <=> (S)-3-Hydroxytetradecanoyl-CoA. Reaction R04740. No gene is listed for this step.
Step 7: (S)-3-Hydroxytetradecanoyl-CoA <=> 3-Oxotetradecanoyl-CoA. (S)-3-Hydroxytetradecanoyl-CoA + NAD+ <=> 3-Oxotetradecanoyl-CoA + NADH (R04739, EC 1.1.1.35). Catalysed by 3-hydroxyacyl-CoA dehydrogenase: Belba_1013.
Step 8: 3-Oxotetradecanoyl-CoA <=> Lauroyl-CoA + Acetyl-CoA. Lauroyl-CoA + Acetyl-CoA <=> CoA + 3-Oxotetradecanoyl-CoA (R03858, EC 2.3.1.16). Catalysed by acetyl-CoA acyltransferase: Belba_1015.
Step 9: Lauroyl-CoA => 2-trans-Dodecenoyl-CoA. Lauroyl-CoA + FAD <=> 2-trans-Dodecenoyl-CoA + FADH2 (R03857, EC 1.3.3.6, 1.3.8.7, 1.3.8.8). Catalysed by acyl-CoA oxidase: Belba_3185; acyl-CoA dehydrogenase: Belba_3010; long-chain-acyl-CoA dehydrogenase: Belba_3052.
Step 10: 2-trans-Dodecenoyl-CoA <=> (S)-3-Hydroxydodecanoyl-CoA. Reaction R04170. No gene is listed for this step.
Step 11: (S)-3-Hydroxydodecanoyl-CoA <=> 3-Oxododecanoyl-CoA. (S)-3-Hydroxydodecanoyl-CoA + NAD+ <=> 3-Oxododecanoyl-CoA + NADH + H+ (R04741, EC 1.1.1.35). Catalysed by 3-hydroxyacyl-CoA dehydrogenase: Belba_1013.
Step 12: 3-Oxododecanoyl-CoA <=> Decanoyl-CoA + Acetyl-CoA. Decanoyl-CoA + Acetyl-CoA <=> CoA + 3-Oxododecanoyl-CoA (R04742, EC 2.3.1.16). Catalysed by acetyl-CoA acyltransferase: Belba_1015.
Step 13: Decanoyl-CoA => trans-Dec-2-enoyl-CoA. Decanoyl-CoA + FAD <=> trans-Dec-2-enoyl-CoA + FADH2 (R04754, EC 1.3.3.6, 1.3.8.7, 1.3.8.8). Catalysed by acyl-CoA oxidase: Belba_3185; acyl-CoA dehydrogenase: Belba_3010; long-chain-acyl-CoA dehydrogenase: Belba_3052.
Step 14: trans-Dec-2-enoyl-CoA <=> (S)-Hydroxydecanoyl-CoA. Reaction R04744. No gene is listed for this step.
Step 15: (S)-Hydroxydecanoyl-CoA <=> 3-Oxodecanoyl-CoA. (S)-Hydroxydecanoyl-CoA + NAD+ <=> 3-Oxodecanoyl-CoA + NADH + H+ (R04743, EC 1.1.1.35). Catalysed by 3-hydroxyacyl-CoA dehydrogenase: Belba_1013.
Step 16: 3-Oxodecanoyl-CoA <=> Octanoyl-CoA + Acetyl-CoA. Octanoyl-CoA + Acetyl-CoA <=> CoA + 3-Oxodecanoyl-CoA (R03778, EC 2.3.1.16). Catalysed by acetyl-CoA acyltransferase: Belba_1015.
Step 17: Octanoyl-CoA => trans-Oct-2-enoyl-CoA. Octanoyl-CoA + FAD <=> trans-Oct-2-enoyl-CoA + FADH2 (R03777, EC 1.3.3.6, 1.3.8.7, 1.3.8.8). Catalysed by acyl-CoA oxidase: Belba_3185; acyl-CoA dehydrogenase: Belba_3010; long-chain-acyl-CoA dehydrogenase: Belba_3052.
Step 18: trans-Oct-2-enoyl-CoA <=> (S)-3-Hydroxyoctanoyl-CoA. Reaction R04746. No gene is listed for this step.
Step 19: (S)-3-Hydroxyoctanoyl-CoA <=> 3-Oxooctanoyl-CoA. (S)-3-Hydroxyoctanoyl-CoA + NAD+ <=> 3-Oxooctanoyl-CoA + NADH + H+ (R04745, EC 1.1.1.35). Catalysed by 3-hydroxyacyl-CoA dehydrogenase: Belba_1013.
Step 20: 3-Oxooctanoyl-CoA <=> Hexanoyl-CoA + Acetyl-CoA. Hexanoyl-CoA + Acetyl-CoA <=> CoA + 3-Oxooctanoyl-CoA (R04747, EC 2.3.1.16). Catalysed by acetyl-CoA acyltransferase: Belba_1015.
Step 21: Hexanoyl-CoA => trans-Hex-2-enoyl-CoA. Hexanoyl-CoA + FAD <=> trans-Hex-2-enoyl-CoA + FADH2 (R04751, EC 1.3.3.6, 1.3.8.7, 1.3.8.8). Catalysed by acyl-CoA oxidase: Belba_3185; acyl-CoA dehydrogenase: Belba_3010; long-chain-acyl-CoA dehydrogenase: Belba_3052.
Step 22: trans-Hex-2-enoyl-CoA <=> (S)-Hydroxyhexanoyl-CoA. Reaction R04749. No gene is listed for this step.
Step 23: (S)-Hydroxyhexanoyl-CoA <=> 3-Oxohexanoyl-CoA. (S)-Hydroxyhexanoyl-CoA + NAD+ <=> 3-Oxohexanoyl-CoA + NADH + H+ (R04748, EC 1.1.1.35). Catalysed by 3-hydroxyacyl-CoA dehydrogenase: Belba_1013.
Step 24: 3-Oxohexanoyl-CoA <=> Butanoyl-CoA + Acetyl-CoA. Acetyl-CoA + Butanoyl-CoA <=> CoA + 3-Oxohexanoyl-CoA (R01177, EC 2.3.1.16, 2.3.1.9). Catalysed by acetyl-CoA C-acetyltransferase: Belba_3205; acetyl-CoA acyltransferase: Belba_1015.
Step 25: Butanoyl-CoA <=> Crotonoyl-CoA. Butanoyl-CoA + FAD <=> FADH2 + Crotonoyl-CoA (R01175, EC 1.3.3.6, 1.3.8.7). Catalysed by acyl-CoA oxidase: Belba_3185; acyl-CoA dehydrogenase: Belba_3010.
Step 26: Crotonoyl-CoA <=> (S)-3-Hydroxybutanoyl-CoA. Reaction R03026. No gene is listed for this step.
Step 27: (S)-3-Hydroxybutanoyl-CoA <=> Acetoacetyl-CoA. (S)-3-Hydroxybutanoyl-CoA + NAD+ <=> Acetoacetyl-CoA + NADH + H+ (R01975, EC 1.1.1.35). Catalysed by 3-hydroxyacyl-CoA dehydrogenase: Belba_1013.
Step 28: Acetoacetyl-CoA <=> Acetyl-CoA. 2 Acetyl-CoA <=> CoA + Acetoacetyl-CoA (R00238, EC 2.3.1.16, 2.3.1.9). Catalysed by acetyl-CoA C-acetyltransferase: Belba_3205; acetyl-CoA acyltransferase: Belba_1015.

## Further reactions
  (6Z,9Z,12Z,15Z,18Z,21Z)-Tetracosahexaenoyl-CoA => (2E,6Z,9Z,12Z,15Z,18Z,21Z)-Tetracosaheptaenoyl-CoA. (6Z,9Z,12Z,15Z,18Z,21Z)-Tetracosahexaenoyl-CoA + Oxygen <=> (2E,6Z,9Z,12Z,15Z,18Z,21Z)-Tetracosaheptaenoyl-CoA + Hydrogen peroxide (R07934, EC 1.3.3.6). Catalysed by acyl-CoA oxidase: Belba_3185.
  (6Z,9Z,12Z,15Z,18Z)-Tetracosapentaenoyl-CoA => (2E,6Z,9Z,12Z,15Z,18Z)-Tetracosahexaenoyl-CoA. (6Z,9Z,12Z,15Z,18Z)-Tetracosapentaenoyl-CoA + Oxygen <=> (2E,6Z,9Z,12Z,15Z,18Z)-Tetracosahexaenoyl-CoA + Hydrogen peroxide (R07950, EC 1.3.3.6). Catalysed by acyl-CoA oxidase: Belba_3185.
  Hexadecanoic acid => Palmitoyl-CoA. ATP + Hexadecanoic acid + CoA <=> AMP + Palmitoyl-CoA + Diphosphate (R01280, EC 6.2.1.3). Catalysed by long-chain-fatty-acid---CoA ligase: Belba_1011, Belba_3051.
  Hexadecanoyl-[acp] => 3-Oxostearoyl-[acp]. Hexadecanoyl-[acp] + Malonyl-[acyl-carrier protein] <=> 3-Oxostearoyl-[acp] + Acyl-carrier protein + CO2 (R07762, EC 2.3.1.179). Catalysed by 3-oxoacyl-[acyl-carrier-protein] synthase II: Belba_3385.
  3-Oxostearoyl-[acp] => (3R)-3-Hydroxyoctadecanoyl-[acyl-carrier protein]. 3-Oxostearoyl-[acp] + NADPH + H+ <=> (3R)-3-Hydroxyoctadecanoyl-[acyl-carrier protein] + NADP+ (R07763, EC 1.1.1.100). Catalysed by 3-oxoacyl-[acyl-carrier protein] reductase: Belba_1841.
  (2E)-Octadecenoyl-[acp] => Octadecanoyl-[acyl-carrier protein]. (2E)-Octadecenoyl-[acp] + NADH + H+ <=> Octadecanoyl-[acyl-carrier protein] + NAD+ (R07765, EC 1.3.1.9). Catalysed by enoyl-[acyl-carrier protein] reductase I: Belba_0404.
  Links Octadecanoyl-[acyl-carrier protein] and Oleoyl-[acyl-carrier protein]. Octadecanoyl-[acyl-carrier protein] + 2 Reduced ferredoxin + Oxygen + 2 H+ <=> Oleoyl-[acyl-carrier protein] + 2 Oxidized ferredoxin + 2 H2O (R03370, EC 1.14.19.2). Catalysed by acyl-[acyl-carrier protein] desaturase: Belba_0704.
  Links Stearoyl-CoA and Oleoyl-CoA. Stearoyl-CoA + 2 Ferrocytochrome b5 + Oxygen + 2 H+ <=> Oleoyl-CoA + 2 Ferricytochrome b5 + 2 H2O (R02222, EC 1.14.19.1). Catalysed by stearoyl-CoA desaturase (Delta-9 desaturase): Belba_3064.

Name of this pathway: Fatty acid metabolism - Belliella baltica
KEGG pathway bbd01212
Class: Pathway map

## Modules complete in this genome
  beta-Oxidation, acyl-CoA synthesis (M00086)
  Fatty acid biosynthesis, initiation (M00082)
  Fatty acid biosynthesis, elongation (M00083)
